Model Exported from COBRA Toolbox (linnsandvik/Supplementary-data-Master-thesis): Sulfur Metabolism (part 2 of 7)
Organism: Bacillus subtilis subsp. subtilis str. 168
1742 reactions and 1146 genes.

210. ATP:dephospho-CoA 3'-phosphotransferase (R00130)
   C00002 + C00882 -> C00008 + C00010  (cytoplasm)
   Genes: coaE [BSU29060]

211. Palmitate:CoA ligase (AMP-forming) (R01280)
   C00080 + C00002 + C00010 + C00249 -> C00013 + C00020 + C00154  (cytoplasm)
   Genes: lcfB [BSU10270] or lcfA [BSU28560] or ydaB [BSU04170] or yhfT [BSU10360] or ldeI [BSU18250] or pksJ [BSU17180]

212. hexadecanoyl-ACP:[acyl-carrier-protein] transferase (rxn05458)
   C00010 + C05764 <-> C00154 + C00229  (cytoplasm)
   Genes: fabD [BSU15900]

213. acetyl-CoA:[acyl-carrier-protein] S-acetyltransferase (R01624)
   C00024 + C00229 <-> C00010 + C03939  (cytoplasm)
   Genes: (fabHA [BSU11330] and fabF [BSU11340]) or (fabHB [BSU10170] and fabF [BSU11340])

214. Acyl-[acyl-carrier-protein]:malonyl-[acyl-carrier-protein] (R04355)
   C00080 + C03939 + C01209 -> C00011 + C00229 + C05744  (cytoplasm)
   Genes: (fabHA [BSU11330] and fabF [BSU11340]) or (fabHB [BSU10170] and fabF [BSU11340])

215. (3R)-3-Hydroxybutanoyl-[acyl-carrier protein]:NADP+ oxidoreductase (R04533)
   C00006 + C04618 <-> C00080 + C00005 + C05744  (cytoplasm)
   Genes: fabG [BSU15910] or efpI [BSU16870] or ytkK [BSU29420]

216. L-Arginine carboxy-lyase (R00566)
   C00080 + C00062 -> C00011 + C00179  (cytoplasm)
   Genes: speA [BSU14630] or yaaO [BSU00270]

217. Agmatine amidinohydrolase (R01157)
   C00001 + C00179 <-> C00086 + C00134  (cytoplasm)
   Genes: speB [BSU37490]

218. T00246
   C00134 [extracellular] <-> C00134 [cytoplasm]

219. L-Arginine amidinohydrolase (R00551)
   C00001 + C00062 <-> C00086 + C00077  (cytoplasm)
   Genes: argI [BSU40320]

220. L-Ornithine:2-oxo-acid aminotransferase (R00667)
   C00026 + C00077 <-> C00025 + C01165  (cytoplasm)
   Genes: rocD [BSU40340]

221. L-glutamate 5-semialdehyde dehydratase (spontaneous) (R03314)
   C01165 -> C00001 + C00080 + C03912  (cytoplasm)

222. UDPglucose pyrophosphohydrolase (R00287)
   C00001 + C00029 -> C00105 + C00103  (cytoplasm)
   Genes: yunD [BSU32370]

223. ATP:alpha-D-glucose-1-phosphate adenyltransferase (R00948)
   C00002 + C00103 -> C00013 + C00498  (cytoplasm)
   Genes: glgD [BSU30960] and glgC [BSU30970]

224. CDP-diacylglycerol synthetase (n-C16:0) (rxn08309), EC 2.7.7.41
   C00063 + cpd15524 <-> C00013 + cpd15419  (cytoplasm)
   Genes: cdsA [BSU16540]

225. Phosphatidylserine syntase (n-C16:0) (rxn09208), EC 2.7.8.8
   C00065 + cpd15419 -> C00080 + C00055 + cpd15555  (cytoplasm)
   Genes: pssA [BSU02270]

226. isohexadecanoyl-lipoteichoic acid synthesis (n=24), linked, unsubstituted (rxn10297), EC 2.7.8.12
   24 C00513 + cpd15736 <-> 24 C00055 + cpd15754  (cytoplasm)
   Genes: tagF [BSU35720]

227. isohexadecanoyl-lipoteichoic acid synthesis (n=24), linked, glucose substituted (rxn10306), EC 2.4.1.52
   24 C00029 + cpd15754 <-> 24 C00015 + cpd15763  (cytoplasm)
   Genes: tagE [BSU35730]

228. UDP-N-acetylglucosamine-N-acetylmuramyl-(pentapeptide)pyrophosphoryl-undecaprenol N-acetylglucosamine transferase (R05032)
   C00043 + C05897 <-> C00015 + C05898  (cytoplasm)
   Genes: murG [BSU15220]

229. UDP-N-acetyl-D-mannosamine:N-acetyl-beta-D- (R05566)
   C01170 + C01289 <-> C00015 + C04881  (cytoplasm)
   Genes: tagA [BSU35750]

230. teichuronic acid (n=45), unlinked, GalNAc-GlcA repeated (rxn09996)
   45 C00167 + 45 C00203 <-> 45 C00080 + 45 C00015 + 45 C00105 + cpd15634  (cytoplasm)
   Genes: tuaH [BSU35540] and tuaG [BSU35550] and tuaF [BSU35560] and tuaE [BSU35570] and tuaC [BSU35590] and tuaB [BSU35600] and tuaAn [BSU35610]

231. 2-Oxoglutarate:Thiamin diphosphate 2-oxidoreductase(decarboxylating (R00621)
   C00080 + C00068 + C00026 -> C00011 + C05381  (cytoplasm)
   Genes: odhA [BSU19370]

232. 3-Carboxy-1-hydroxypropyl-ThPP:lipoamde (R03316)
   C05381 + C15972 <-> C00068 + C16254  (cytoplasm)
   Genes: odhA [BSU19370]

233. succinyl-CoA:enzyme N6-(dihydrolipoyl)lysine S-succinyltransferase (R02570)
   C00091 + C15973 <-> C00010 + C16254  (cytoplasm)
   Genes: odhB [BSU19360]

234. Acetoacetate:CoA ligase (AMP-forming) (R01357)
   C00080 + C00002 + C00010 + C00164 -> C00013 + C00020 + C00332  (cytoplasm)
   Genes: ldeI [BSU18250]

235. CDP-diacylglycerol synthetase (n-C18:0) (rxn08311), EC 2.7.7.41
   C00063 + cpd15526 <-> C00013 + cpd15421  (cytoplasm)
   Genes: cdsA [BSU16540]

236. Phosphatidylserine syntase (n-C18:0) (rxn09210), EC 2.7.8.8
   C00065 + cpd15421 -> C00080 + C00055 + cpd15557  (cytoplasm)
   Genes: pssA [BSU02270]

237. Phosphoenolpyruvate:UDP-N-acetyl-D-glucosamine (R00660)
   C00074 + C00043 <-> C00009 + C00080 + C04631  (cytoplasm)
   Genes: murAA [BSU36760] or murAB [BSU37100]

238. L-Arogenate hydro-lyase (decarboxylating) (R00691)
   C00080 + C00826 -> C00001 + C00011 + C00079  (cytoplasm)

239. Acetamide amidohydrolase (R00321)
   C00001 + C06244 -> C00014 + C00033  (cytoplasm)
   Genes: mtnU [BSU13570]

240. N2-Acetyl-L-ornithine amidohydrolase (R00669)
   C00001 + C00437 <-> C00033 + C00077  (cytoplasm)
   Genes: yodQ [BSU19710] or thiQ [BSU15350] or sndC [BSU10070]

241. Acetaldehyde:NAD+ oxidoreductase (R00710)
   C00001 + C00003 + C00084 <-> 2 C00080 + C00004 + C00033  (cytoplasm)
   Genes: vdhT [BSU07350] or ywdH [BSU37960] or dhaS [BSU19310] or aldY [BSU38830] or aldX [BSU39860]

242. Butanoyl-CoA:acetate CoA-transferase (R01179)
   C00033 + C00136 <-> C00024 + C00246  (cytoplasm)
   Genes: yodR [BSU19720] and yodS [BSU19730]

243. Citrate oxaloacetate-lyase ((pro-3S)-CH2COO- -> acetyl-CoA) (R00351)
   C00001 + C00024 + C00036 -> C00080 + C00010 + C00158  (cytoplasm)
   Genes: citZ [BSU29140] or citA [BSU09440]

244. citrate hydro-lyase (R01325)
   C00158 <-> C00001 + C00417  (cytoplasm)
   Genes: citB [BSU18000]

245. L-Aspartic acid:oxygen oxidoreductase (deaminating) (R00357)
   C00001 + C00007 + C00049 -> C00014 + C00027 + C00036  (cytoplasm)
   Genes: nadB [BSU27870]

246. Glutathione:hydrogen-peroxide oxidoreductase (R00274)
   C00027 + 2 C00051 -> 2 C00001 + C00127  (cytoplasm)
   Genes: bsaA [BSU21900]

247. arsenate reductase (rxn08171)
   2 C00080 + 2 C00051 + cpd01048 <-> C00001 + C00127 + C06697  (cytoplasm)
   Genes: spxA [BSU11500] or mgsR [BSU24770] or arsC [BSU25780] or yusI [BSU32810]

248. arsenite transporter via uniport (rxn05507)
   C06697 [cytoplasm] <-> C06697 [extracellular]
   Genes: arsB [BSU25790] or ywrK [BSU36030] or arsF [BSU05340]

249. GTP 7,8-8,9-dihydrolase (pyrophosphate-forming) (R00425)
   3 C00001 + C00044 -> C00013 + C00080 + C00058 + C01304  (cytoplasm)
   Genes: ribBA [BSU23260]

250. 2,5-Diamino-6-hydroxy-4-(5-phosphoribosylamino)-pyrimidine (R03459)
   C00001 + C00080 + C01304 -> C00014 + C01268  (cytoplasm)
   Genes: ribD [BSU23280]

251. 5-amino-6-(5-phosphoribitylamino)uracil:NADP+ 1'-oxidoreductase (R03458)
   C00006 + C04454 <-> C00080 + C00005 + C01268  (cytoplasm)
   Genes: ribD [BSU23280]

252. (S)-Lactate:NAD+ oxidoreductase (R00703)
   C00003 + C00186 <-> C00080 + C00022 + C00004  (cytoplasm)
   Genes: lctE [BSU03050]

253. L-1-Pyrroline-5-carboxylate:NAD+ oxidoreductase (R00707)
   2 C00001 + C00003 + C03912 <-> C00080 + C00025 + C00004  (cytoplasm)
   Genes: putC [BSU03210] or rocA [BSU37780]

254. Ethanol:NAD+ oxidoreductase (R00754)
   C00003 + C00469 <-> C00080 + C00004 + C00084  (cytoplasm)
   Genes: yogA [BSU18430] or adhB [BSU26970] or yhfP [BSU10320] or adhA [BSU27010]

255. (S)-Lactate acetaldehyde-lyase (R00753)
   C00186 <-> C00058 + C00084  (cytoplasm)

256. 2-Deoxy-D-ribose-5-phosphate acetaldehyde-lyase (R01066)
   C00673 <-> C00084 + C00118  (cytoplasm)
   Genes: deoC [BSU39420]

257. D-Tagatose 1,6-bisphosphate triosephosphate lyase (R01069)
   C03785 <-> C00111 + C00118  (cytoplasm)

258. 1,6-Diphosphofructose aldolase (R01070)
   C05378 <-> C00111 + C00118  (cytoplasm)
   Genes: fbaA [BSU37120]

259. Sedoheptulose-7-phosphate:D-glyceraldehyde-3-phosphate (R01641)
   C00118 + C05382 <-> C00117 + C00231  (cytoplasm)
   Genes: tktA [BSU17890]

260. ATP:D-ribose-5-phosphate pyrophosphotransferase (R01049)
   C00002 + C00117 -> C00020 + C00119  (cytoplasm)
   Genes: prs [BSU00510]

261. 1-(5-Phospho-D-ribosyl)-ATP:pyrophosphate phosphoribosyl-transferase (R01071)
   C00002 + C00119 -> C00013 + C02739  (cytoplasm)
   Genes: hisG [BSU34920] and hisZ [BSU34930]

262. Phosphoribosyl-ATP pyrophosphohydrolase (R04035)
   C00001 + C02739 -> C00013 + C02741  (cytoplasm)
   Genes: hisIE [BSU34860]

263. 1-(5-phospho-D-ribosyl)-AMP 1,6-hydrolase (R04037)
   C00001 + C02741 <-> C04896  (cytoplasm)
   Genes: hisIE [BSU34860]

264. N-(5'-Phospho-D-ribosylformimino)-5-amino-1- (R04640)
   C04896 <-> C04916  (cytoplasm)
   Genes: hisA [BSU34880]

265. Imidazole-glycerol-3-phosphate synthase (R04558)
   C00064 + C04916 -> C00080 + C00025 + C04666 + C04677  (cytoplasm)
   Genes: hisF [BSU34870] and hisH [BSU34890]

266. 1-(5'-Phosphoribosyl)-5-amino-4-(N-succinocarboxamide)-imidazole (R04559)
   C04823 <-> C00122 + C04677  (cytoplasm)
   Genes: purB [BSU06440]

267. 10-Formyltetrahydrofolate:5'-phosphoribosyl-5-amino-4- (R04560)
   C00234 + C04677 <-> C00101 + C04734  (cytoplasm)
   Genes: purH [BSU06520]

268. IMP 1,2-hydrolase (decyclizing) (R01127)
   C00001 + C00130 <-> C04734  (cytoplasm)
   Genes: purH [BSU06520]

269. 5,6,7,8-Tetrahydrofolate:NADP+ oxidoreductase (R00939)
   C00006 + C00101 <-> C00080 + C00005 + C00415  (cytoplasm)
   Genes: dfrA [BSU21810]

270. Dihydrofolate:NADP+ oxidoreductase (R02236)
   C00006 + C00415 <-> C00080 + C00005 + C00504  (cytoplasm)
   Genes: dfrA [BSU21810]

271. FOLt (rxn05255)
   C00080 [extracellular] + C00504 [extracellular] <-> C00080 [cytoplasm] + C00504 [cytoplasm]

272. salicylate,NADH:oxygen oxidoreductase (1-hydroxylating, (R00818)
   2 C00080 + C00007 + C00004 + C00805 -> C00001 + C00011 + C00003 + C00090  (cytoplasm)
   Genes: flvM [BSU07230]

273. GTP 7,8-8,9-dihydrolase (R00428)
   C00001 + C00044 -> C05922  (cytoplasm)
   Genes: folEA [BSU22780] or folEB [BSU03340]

274. Formamidopyrimidine nucleoside triphosphate 7,8-8,9-dihydrolase (R05046)
   C00001 + C05922 -> C00058 + C05923  (cytoplasm)
   Genes: folEA [BSU22780] or folEB [BSU03340]

275. GTP 7,8-8,9-dihydrolase (R05048)
   C05923 -> C06148  (cytoplasm)
   Genes: folEA [BSU22780] or folEB [BSU03340]

276. 2-Amino-4-hydroxy-6-(erythro-1,2,3-trihydroxypropyl) (R04639)
   C06148 -> C00001 + C04895  (cytoplasm)
   Genes: folEA [BSU22780] or folEB [BSU03340]

277. 2-Amino-4-hydroxy-6-(erythro-1,2,3-trihydroxypropyl) (R04286)
   C04895 <-> C00536 + C03684  (cytoplasm)
   Genes: queD [BSU13730]

278. dGTP triphosphohydrolase (R01856)
   C00001 + C00286 <-> C00080 + C00330 + C00536  (cytoplasm)
   Genes: ywfO [BSU37600] or ydhJ [BSU05780]

279. ATP:deoxyguanosine 5'-phosphotransferase (R01967)
   C00002 + C00330 -> C00008 + C00362  (cytoplasm)
   Genes: dck [BSU00140] or dgk [BSU00150]

280. 2'-Deoxyguanosine 5'-monophosphate phosphohydrolase (R01968)
   C00001 + C00362 -> C00009 + C00080 + C00330  (cytoplasm)
   Genes: yfkN [BSU07840] or pynN [BSU07330]

281. Deoxyguanosine:orthophosphate ribosyltransferase (R01969)
   C00009 + C00080 + C00330 <-> C00242 + C00672  (cytoplasm)
   Genes: pupG [BSU23490] or deoD [BSU19630]

282. Thymidine:orthophosphate deoxyribosyltransferase (R01570)
   C00009 + C00080 + C00214 <-> C00672 + C00178  (cytoplasm)

283. deoxyuridine:orthophosphate 2-deoxy-D-ribosyltransferase (R02484)
   C00009 + C00080 + C00526 <-> C00106 + C00672  (cytoplasm)
   Genes: pupG [BSU23490] or deoD [BSU19630]

284. Deoxyadenosine:orthophosphate ribosyltransferase (R02557)
   C00009 + C00080 + C00559 <-> C00147 + C00672  (cytoplasm)
   Genes: pupG [BSU23490] or deoD [BSU19630]

285. Deoxyinosine:orthophosphate ribosyltransferase (R02748)
   C00009 + C00080 + C05512 <-> C00262 + C00672  (cytoplasm)
   Genes: pupG [BSU23490] or deoD [BSU19630]

286. 2-Deoxy-D-ribose 1-phosphate 1,5-phosphomutase (R02749)
   C00672 <-> C00673  (cytoplasm)
   Genes: deoB [BSU23500]

287. Xanthine:NAD+ oxidoreductase (R01768)
   C00001 + C00003 + C00262 <-> C00080 + C00004 + C00385  (cytoplasm)
   Genes: pucE [BSU32470] and pucD [BSU32480] and pucC [BSU32490] and pucA [BSU32510] and pucB [BSU32500]

288. hydrogen-sulfide:NADP+ oxidoreductase (R00858)
   4 C00080 + 3 C00005 + C11481 -> 3 C00001 + 3 C00006 + C00283  (cytoplasm)
   Genes: cysI [BSU33430] and cysJ [BSU33440]

289. L-Asparagine amidohydrolase (R00485)
   C00001 + C00152 -> C00014 + C00049  (cytoplasm)
   Genes: ansA [BSU23580] or ansZ [BSU02690]

290. L-aspartate oxidase (R00481)
   C00007 + C00049 -> C00080 + C00027 + C05840  (cytoplasm)
   Genes: nadB [BSU27870]

291. Urate:oxygen oxidoreductase (R02106)
   C00001 + C00007 + C00366 <-> C00027 + C11821  (cytoplasm)
   Genes: pucL [BSU32450]

292. rxn04132 (R06063)
   C00001 + C11821 -> C00011 + C02348  (cytoplasm)

293. rxn04133 (R06064)
   C00001 + C11821 -> C00011 + C02350  (cytoplasm)

294. (S)(+)-Allantoin amidohydrolase (R02425)
   C00001 + C02350 <-> C00080 + C00499  (cytoplasm)
   Genes: pucH [BSU32410]

295. allantoate amidinohydrolase (decarboxylating) (R02423)
   C00001 + 2 C00080 + C00499 -> C00011 + C00014 + C02091  (cytoplasm)
   Genes: pucF [BSU32530]

296. Chorismate pyruvate-lyase (amino-accepting) (R00985)
   C00014 + C00251 -> C00001 + C00080 + C00022 + C00108  (cytoplasm)
   Genes: trpE [BSU22680] and pabA [BSU00750]

297. N-(5-Phospho-D-ribosyl)anthranilate:pyrophosphate (R01073)
   C00119 + C00108 -> C00013 + C04302  (cytoplasm)
   Genes: trpD [BSU22670]

298. N-(5-Phospho-beta-D-ribosyl)anthranilate ketol-isomerase (R03509)
   C04302 <-> C01302  (cytoplasm)
   Genes: trpF [BSU22650]

299. 1-(2-Carboxyphenylamino)-1-deoxy-D-ribulose-5-phosphate (R03508)
   C00080 + C01302 -> C00001 + C00011 + C03506  (cytoplasm)
   Genes: trpC [BSU22660]

300. glutathione hydralase (periplasmic) (R00494)
   C00001 + C00051 <-> C00025 + C01419  (cytoplasm)
   Genes: ggt [BSU18410] or yqjE [BSU23910] or pepT [BSU38920]

301. membrane alanyl aminopeptidase (R00899)
   C00001 + C01419 <-> C00037 + C00097  (cytoplasm)
   Genes: pepA [BSU32050]

302. 5,10-Methylenetetrahydrofolate:glycine hydroxymethyltransferase (R00945)
   C00001 + C00037 + C00143 <-> C00065 + C00101  (cytoplasm)
   Genes: glyA [BSU36900]

303. L-serine ammonia-lyase (R00220)
   C00065 -> C00014 + C00022  (cytoplasm)
   Genes: sdaAB [BSU15850] and sdaAA [BSU15860]

304. L-leucine:NAD+ oxidoreductase(deaminating) (R01088)
   C00001 + C00003 + C00123 <-> C00080 + C00014 + C00004 + C00233  (cytoplasm)
   Genes: bcd [BSU24080]

305. rxn07432 (R07601)
   C00080 + C00068 + C00233 -> C00011 + C15974  (cytoplasm)
   Genes: bkdAB [BSU24040] and bkdAA [BSU24050]

306. rxn07433 (R07602)
   C15972 + C15974 <-> C00068 + C15975  (cytoplasm)
   Genes: bkdAB [BSU24040] and bkdAA [BSU24050]

307. (S)-2-Aceto-2-hydroxybutanoate pyruvate-lyase (carboxylating) (R04673)
   C05125 + C00109 <-> C00068 + C06006  (cytoplasm)
   Genes: ilvH [BSU28300] and ilvB [BSU28310]

308. rxn07430 (R07599)
   C00080 + C00068 + C00141 -> C00011 + C15976  (cytoplasm)
   Genes: bkdAB [BSU24040] and bkdAA [BSU24050]

309. rxn07431 (R07600)
   C15972 + C15976 <-> C00068 + C15977  (cytoplasm)
   Genes: bkdAB [BSU24040] and bkdAA [BSU24050]

310. 2-methylpropanoyl-CoA:enzyme N6-(dihydrolipoyl)lysine (R02662)
   C00630 + C15973 <-> C00010 + C15977  (cytoplasm)
   Genes: bkdB [BSU24030]

311. malonyl-ACP:[acyl-carrier-protein] transferase (R01626)
   C00229 + C00083 <-> C00010 + C01209  (cytoplasm)
   Genes: fabD [BSU15900]

312. (S)-2-methylbutanoyl-CoA:enzyme N6-(dihydrolipoyl)lysine (R03174)
   C15973 + C15980 <-> C00010 + C15979  (cytoplasm)
   Genes: bkdB [BSU24030]

313. 6-Carboxyhyxanoate:CoA ligase (AMP-forming) (R03209)
   C00080 + C00002 + C00010 + C02656 -> C00013 + C00020 + C01063  (cytoplasm)
   Genes: bioW [BSU30240]

314. 6-Carboxyhexanoyl-CoA:L-alanine C-carboxyhexanoyltransferase (R03210)
   C00080 + C00041 + C01063 -> C00011 + C00010 + C01092  (cytoplasm)
   Genes: bioFC [BSU30220]

315. S-Adenosyl-L-methionine:8-amino-7-oxononanoate aminotransferase (R03231)
   C00019 + C01092 <-> C01037 + C04425  (cytoplasm)
   Genes: bioK [BSU30230]

316. Octanoyl-CoA:acetyl-CoA C-acyltransferase (R03778)
   C00024 + C01944 <-> C00010 + C05265  (cytoplasm)
   Genes: fadA [BSU32830] or yhfS [BSU10350] or mmgA [BSU24170]

317. (S)-Hydroxydecanoyl-CoA:NAD+ oxidoreductase (R04743)
   C00003 + C05264 <-> C00080 + C00004 + C05265  (cytoplasm)
   Genes: fadN [BSU32840]

318. D-Glucitol:NAD+ 2-oxidoreductase (R00875)
   C00003 + C00794 <-> C00080 + C00004 + C00095  (cytoplasm)
   Genes: gutB [BSU06150]

319. alpha-D-Glucose aldose-ketose-isomerase (R00878)
   C00267 <-> C00095  (cytoplasm)
   Genes: xylA [BSU17600]

320. Raffinose fructohydrolase (R02410)
   C00001 + C00492 <-> C00095 + C05402  (cytoplasm)
   Genes: sacA [BSU38040]

321. Sucrose 6-phosphate fructohydrolase (R03921)
   C00001 + C16688 <-> C00095 + C00668  (cytoplasm)
   Genes: sacA [BSU38040]

322. alpha,alpha-Trehalose-6-phosphate phosphoglucohydrolase (R00837)
   C00001 + C00689 <-> C00267 + C00668  (cytoplasm)
   Genes: treA [BSU07810]

323. Maltose-6'-phosphate 6-phosphoglucohydrolase (R00838)
   C00001 + C02995 <-> C00267 + C00668  (cytoplasm)
   Genes: malA [BSU08180]

324. 6-Phospho-beta-D-glucosyl-(1,4)-D-gluxose glucohydrolase (R00839)
   C00001 + C04534 <-> C00267 + C00668  (cytoplasm)
   Genes: licH [BSU38560] or bglA [BSU40110]

325. alpha-D-Glucose 1-phosphate 1,6-phosphomutase (R00959)
   C00103 <-> C00668  (cytoplasm)
   Genes: glmM [BSU01770]

326. alpha-D-Glucose 6-phosphate ketol-isomerase (R02739)
   C00668 <-> C01172  (cytoplasm)
   Genes: pgi [BSU31350]

327. beta-D-Glucose 1-phosphate 1,6-phosphomutase (R02728)
   C00663 <-> C01172  (cytoplasm)
   Genes: mdxM [BSU34550]

328. beta-D-Glucose-6-phosphate:NADP+ 1-oxoreductase (R02736)
   C00006 + C01172 <-> C00080 + C00005 + C01236  (cytoplasm)
   Genes: zwf [BSU23850]

329. 6-Phospho-D-glucono-1,5-lactone lactonohydrolase (R02035)
   C00001 + C01236 <-> C00080 + C00345  (cytoplasm)
   Genes: pgl [BSU13010]

330. 6-Phospho-D-gluconate:NADP+ 2-oxidoreductase (decarboxylating) (R01528)
   C00006 + C00345 -> C00011 + C00005 + C00199  (cytoplasm)
   Genes: gndA [BSU23860] or gntZ [BSU40080] or yqeC [BSU25730]

331. D-Ribose-5-phosphate ketol-isomerase (R01056)
   C00117 <-> C00199  (cytoplasm)
   Genes: rpiB [BSU36920]

332. D-Ribulose-5-phosphate 3-epimerase (R01529)
   C00199 <-> C00231  (cytoplasm)
   Genes: rpe [BSU15790]

333. L-ribulose-5-phosphate 4-epimerase (R05850)
   C01101 <-> C00231  (cytoplasm)
   Genes: araD [BSU28780]

334. 3,4-Dihydroxy-2-butanone 4-phosphate synthase (R07281)
   C00199 -> C00080 + C00058 + C15556  (cytoplasm)
   Genes: ribBA [BSU23260]

335. 6,7-Dimethyl-8-(1-D-ribityl)lumazine:6,7-dimethyl-8-(1-D-ribityl) (R04457)
   C04732 + C15556 <-> 2 C00001 + C00009 + C00080 + C04332  (cytoplasm)
   Genes: ribH [BSU23250]

336. 6,7-Dimethyl-8-(1-D-ribityl)lumazine:6,7-dimethyl-8-(1-D-ribityl) (R00066)
   2 C04332 -> C00255 + C04732  (cytoplasm)
   Genes: ribE [BSU23270] or ypzK [BSU23240]

337. ATP:riboflavin 5'-phosphotransferase (R00549)
   C00255 + C00002 -> C00008 + C00061  (cytoplasm)
   Genes: ribC [BSU16670] or ribR [BSU29300]

338. ATP:FMN adenylyltransferase (R00161)
   C00002 + C00061 -> C00013 + C00016  (cytoplasm)
   Genes: ribC [BSU16670]

339. Succinate:(acceptor) oxidoreductase (R00408)
   C00016 + C00042 <-> C00122 + C01352  (cytoplasm)
   Genes: sdhB [BSU28430] and sdhA [BSU28440] and sdhC [BSU28450]

340. L-proline:(acceptor) oxidoreductase (R01253)
   C00016 + C00148 <-> C01352 + C03912  (cytoplasm)
   Genes: putM [BSU32850]

341. 2-Methylbutanoyl-CoA:(acceptor) oxidoreductase (R03172)
   C00016 + C15980 <-> C01352 + C03345  (cytoplasm)

342. (2S,3S)-3-Hydroxy-2-methylbutanoyl-CoA hydro-liase (R04204)
   C04405 <-> C00001 + C03345  (cytoplasm)
   Genes: fadB [BSU28540] or pksH [BSU17160] or yhaR [BSU09880]

343. N-Formyl-L-glutamate amidohydrolase (R00525)
   C00001 + C01045 <-> C00025 + C00058  (cytoplasm)
   Genes: defB [BSU14560] or defA [BSU15720]

344. N-Formyl-L-aspartate amidohydrolase (R00526)
   C00001 + C01044 <-> C00049 + C00058  (cytoplasm)
   Genes: defB [BSU14560] or defA [BSU15720]

345. N-Formyl-L-methionine amidohydrolase (R00653)
   C00001 + C03145 <-> C00073 + C00058  (cytoplasm)
   Genes: defA [BSU15720] or defB [BSU14560]

346. Formate:tetrahydrofolate ligase (ADP-forming) (R00943)
   C00002 + C00058 + C00101 -> C00009 + C00008 + C00234  (cytoplasm)
   Genes: folD [BSU24310]

347. 10-Formyltetrahydrofolate amidohydrolase (R00944)
   C00001 + C00234 -> C00080 + C00058 + C00101  (cytoplasm)
   Genes: purU [BSU13110]

348. glycinamide ribonucleotide transformylase (R06974)
   C00002 + C00058 + C03838 -> C00009 + C00080 + C00008 + C04376  (cytoplasm)
   Genes: purT [BSU02230]

349. 10-Formyltetrahydrofolate:5'-phosphoribosylglycinamide (R04325)
   C00234 + C03838 <-> C00080 + C00101 + C04376  (cytoplasm)
   Genes: purN [BSU06510]

350. 5'-Phosphoribosylformylglycinamide:L-glutamine amido-ligase (R04463)
   C00001 + C00064 + C00002 + C04376 -> C00009 + C00080 + C00025 + C00008 + C04640  (cytoplasm)
   Genes: purS [BSU06460] and purQ [BSU06470] and purL [BSU06480]

351. 2-(Formamido)-N1-(5-phosphoribosyl)acetamidine cyclo-ligase (R04208)
   C00002 + C04640 -> C00009 + C00080 + C00008 + C03373  (cytoplasm)
   Genes: purM [BSU06500]

352. NCAIR synthetase and NCAIR mutase (rxn05229)
   C00002 + C00288 + C03373 -> C00009 + C00080 + C00008 + C04751  (cytoplasm)
   Genes: purE [BSU06420] and purK [BSU06430]

353. 1-(5-Phosphoribosyl)-5-amino-4-carboxyimidazole:L-aspartate ligase (R04591)
   C00002 + C00049 + C04751 -> C00009 + 2 C00080 + C00008 + C04823  (cytoplasm)
   Genes: purC [BSU06450]

354. Orotidine-5'-phosphate carboxy-lyase (R00965)
   C00080 + C01103 -> C00011 + C00105  (cytoplasm)
   Genes: pyrF [BSU15550]

355. Uridine 5'-monophosphate phosphohydrolase (R00963)
   C00001 + C00105 -> C00009 + C00080 + C00299  (cytoplasm)
   Genes: yfkN [BSU07840] or pynN [BSU07330]

356. Glycerol:NAD+ oxidoreductase (R01036)
   C00003 + C00116 <-> C00080 + C00004 + C00577  (cytoplasm)
   Genes: yogA [BSU18430] or adhB [BSU26970] or yhfP [BSU10320] or adhA [BSU27010]

357. D-Glyceraldehyde:NAD+ oxidoreductase (R01752)
   C00001 + C00003 + C00577 <-> 2 C00080 + C00004 + C00258  (cytoplasm)
   Genes: vdhT [BSU07350] or ywdH [BSU37960] or dhaS [BSU19310] or aldY [BSU38830] or aldX [BSU39860]

358. D-Glycerate:NADP+ 2-oxidoreductase (R01388)
   C00003 + C00258 <-> C00080 + C00004 + C00168  (cytoplasm)
   Genes: yoaD [BSU18560]

359. IMP:NAD+ oxidoreductase (R01130)
   C00001 + C00003 + C00130 <-> C00080 + C00004 + C00655  (cytoplasm)
   Genes: guaB [BSU00090]

360. NADH:guanosine-5'-phosphate oxidoreductase(deaminating) (R01134)
   2 C00080 + C00005 + C00144 -> C00014 + C00006 + C00130  (cytoplasm)
   Genes: guaC [BSU32130]

361. IMP:L-aspartate ligase (GDP-forming) (R01135)
   C00044 + C00049 + C00130 -> C00009 + 2 C00080 + C00035 + C03794  (cytoplasm)
   Genes: purA [BSU40420]

362. ATP:nucleoside-diphosphate phosphatransferase (R00330)
   C00002 + C00035 -> C00008 + C00044  (cytoplasm)
   Genes: ndk [BSU22730]

363. ATP:GTP 3'-pyrophosphotransferase (R00429)
   C00002 + C00044 -> C00020 + C04494  (cytoplasm)
   Genes: relP [BSU11600] or rsh [BSU27600]

364. GTP:cytidine 5'-phosphotransferase (R00517)
   C00044 + C00475 -> C00035 + C00055  (cytoplasm)
   Genes: udk [BSU27330]

365. Ribonucleotide reductase: GDP (R02019)
   C00035 + C00342 -> C00001 + C00361 + C00343  (cytoplasm)
   Genes: (nrdE [BSU17380] and nrdF [BSU17390] and nrdI [BSU17370]) or (nrdE [BSU17380] and nrdF [BSU17390] and nrdFB [BSU20040] and nrdEB [BSU20060] and nrdI [BSU17370])

366. UTP:ammonia ligase(ADP-forming) (R00573)
   C00001 + C00064 + C00002 + C00075 -> C00009 + 2 C00080 + C00025 + C00008 + C00063  (cytoplasm)
   Genes: pyrG [BSU37150]

367. mRNA synthesis (rxn05295)
   0.7706 C00002 + 0.6331 C00075 + 0.9496 C00044 + 0.5853 C00063 -> 2.9386 C00013 + cpd11462  (cytoplasm)
   Genes: rpoA [BSU01430] and rpoB [BSU01070] and rpoC [BSU01080] and sigA [BSU25200] and cca [BSU22450] and trmL [BSU08930] and rnc [BSU15930] and rnpA [BSU41050] and trmD [BSU16030] and mnmA [BSU27500] and walR [BSU40410] and walK [BSU40400] and asiMA [BSU09510] and nusA [BSU16600] and rpoZ [BSU15690]

368. Heme O synthase (rxn08707), EC 2.5.1.-
   C00001 + C00032 + C00448 <-> C00013 + C15672  (cytoplasm)
   Genes: ctaO [BSU12080] or ctaB [BSU14880]

369. Heme A synthase (rxn10048)
   C00007 + C15672 <-> C00001 + C15670  (cytoplasm)
   Genes: ctaA [BSU14870]

370. Carbon-dioxide:L-glutamine amido-ligase (ADP-forming, (R00575)
   C00001 + C00064 + 2 C00002 + C00288 -> C00009 + C00080 + C00025 + 2 C00008 + C00169  (cytoplasm)
   Genes: (carA [BSU11230] and carB [BSU11240]) or (pyrAA [BSU15510] and pyrAB [BSU15520])

371. Carbamoyl-phosphate:L-aspartate carbamoyltransferase (R01397)
   C00049 + C00169 -> C00009 + 2 C00080 + C00438  (cytoplasm)
   Genes: pyrB [BSU15490]

372. L-Histidinal:NAD+ oxidoreductase (R01163)
   C00001 + C00003 + C01929 <-> 2 C00080 + C00004 + C00135  (cytoplasm)
   Genes: hisD [BSU34910]

373. Butanoyl-CoA:(acceptor) 2,3-oxidoreductase (R01171)
   C00080 + C00004 + C00877 -> C00003 + C00136  (cytoplasm)
   Genes: acdA [BSU37170] or fadE [BSU32820] or ydbM [BSU04520]

374. 2-Methylpropanoyl-CoA CoA-carbonylmutase (R01181)
   C00630 <-> C00136  (cytoplasm)

375. ATP:NAD+ 2'-phosphotransferase (R00104)
   C00002 + C00003 -> C00008 + C00006  (cytoplasm)
   Genes: ppnKA [BSU11610] or ppnKB [BSU29540]

376. (S)-Malate:NADP+ oxidoreductase(oxaloacetate-decarboxylating) (R00216)
   C00006 + C00149 -> C00011 + C00022 + C00005  (cytoplasm)
   Genes: maeB [BSU29220]

377. 5,10-methylenetetrahydrofolate:NADP+ oxidoreductase (R01220)
   C00006 + C00143 <-> C00005 + C00445  (cytoplasm)
   Genes: folD [BSU24310]

378. 5,10-Methenyltetrahydrofolate 5-hydrolase(decyclizing) (R01655)
   C00001 + C00445 <-> C00080 + C00234  (cytoplasm)
   Genes: folD [BSU24310]

379. 10-Formyltetrahydrofolate:L-glutamate ligase (ADP-forming) (R01654)
   C00025 + C00002 + C00234 -> C00009 + C00080 + C00008 + C05928  (cytoplasm)
   Genes: folC [BSU28080]

380. myo-Inositol:NAD+ 2-oxidoreductase (R01183)
   C00003 + C00137 <-> C00080 + C00004 + C00691  (cytoplasm)
   Genes: iolG [BSU39700] or iolX [BSU10850] or yrbE [BSU27770]

381. 2,4,6/3,5-Pentahydroxycyclohexanone hydro-lyase (R02782)
   C00691 -> C00001 + C04287  (cytoplasm)
   Genes: iolE [BSU39720]

382. rxn03931, EC 3.7.1.-
   C00001 + C04287 -> C00080 + C06892  (cytoplasm)
   Genes: iolD [BSU39730]

383. ATP:5-dehydro-2-deoxy-D-gluconate 6-phosphotransferase (R05661)
   C00002 + C06892 -> C00008 + C06893  (cytoplasm)
   Genes: iolC [BSU39740] and iolB [BSU39750]

384. 5-Dehydro-2-deoxy-D-glyconate-6-phosphate (R05378)
   C06893 <-> C00222 + C00111  (cytoplasm)
   Genes: iolJ [BSU39670]

385. L-Rhamnulose-1-phosphate lactaldehyde-lyase (R02263)
   C01131 <-> C00111 + C00424  (cytoplasm)
   Genes: rhaE [BSU31220]

386. D-Fructose 1-phosphate D-glyceraldehyde-3-phosphate-lyase (R02568)
   C01094 <-> C00111 + C00577  (cytoplasm)
   Genes: fbaA [BSU37120]

387. quinolinate synthase (R04292)
   C05840 + C00111 -> 2 C00001 + C00009 + C00080 + C03722  (cytoplasm)
   Genes: nadA [BSU27850]

388. L-aspartate:L-glutamine amido-ligase (AMP-forming) (R00578)
   C00001 + C00064 + C00002 + C00049 -> C00013 + C00025 + C00020 + C00152  (cytoplasm)
   Genes: asnO [BSU10790] or asnB [BSU30540] or asnH [BSU39920]

389. L-Asparagine:tRNA(Asn) ligase (AMP-forming) (R03648)
   C00002 + C00152 + C01637 -> C00013 + C00020 + C03402  (cytoplasm)
   Genes: asnS [BSU22360]

390. isoheptadecanoyl-phosphatidate cytidylyltransferase (rxn10220), EC 2.7.7.41
   C00063 + cpd15677 <-> C00013 + cpd15683  (cytoplasm)
   Genes: cdsA [BSU16540]

391. isoheptadecanoyl-CDPdiacylglycerol-serine O-phosphatidyltransferase (rxn10226), EC 2.7.8.8
   C00065 + cpd15683 -> C00080 + C00055 + cpd15689  (cytoplasm)
   Genes: pssA [BSU02270]

392. 5-methyltetrahydrofolate:NADP+ oxidoreductase (R01224)
   C00006 + C00440 <-> C00080 + C00005 + C00143  (cytoplasm)
   Genes: samT [BSU11010]

393. 5,10-Methylenetetrahydrofolate:3-methyl-2-oxobutanoate (R01226)
   C00001 + C00143 + C00141 <-> C00101 + C00966  (cytoplasm)
   Genes: panB [BSU22430]

394. (R)-Pantoate:NADP+ 2-oxidoreductase (R02472)
   C00006 + C00522 <-> C00080 + C00005 + C00966  (cytoplasm)
   Genes: panE [BSU15110] or panE [BSU14440]

395. L-Proline:NAD+ 5-oxidoreductase (R01248)
   C00003 + C00148 <-> C00080 + C00004 + C03912  (cytoplasm)
   Genes: proCC [BSU12910] or proH [BSU18480] or proI [BSU23800] or putB [BSU03200]

396. L-Proline:NADP+ 5-oxidoreductase (R01251)
   C00006 + C00148 <-> C00080 + C00005 + C03912  (cytoplasm)
   Genes: proCC [BSU12910] or proH [BSU18480] or proI [BSU23800]

397. glycolaldehyde:NAD+ oxidoreductase (R01333)
   C00001 + C00003 + C00266 <-> 2 C00080 + C00004 + C00160  (cytoplasm)
   Genes: aldY [BSU38830] or aldX [BSU39860] or dhaS [BSU19310] or vdhT [BSU07350] or ywdH [BSU37960]

398. (S)-2-Hydroxy-acid:oxygen 2-oxidoreductase (R00475)
   C00007 + C00160 -> C00027 + C00048  (cytoplasm)
   Genes: glcD [BSU28680] and glcF [BSU28690]

399. Chloroacetic acid halidohydrolase (R05287)
   C00001 + C06755 <-> C00080 + C00160 + C00698  (cytoplasm)
   Genes: ysaA [BSU28940]

400. Glycolate transport via proton symport (rxn05470)
   C00080 [extracellular] + C00160 [extracellular] <-> C00080 [cytoplasm] + C00160 [cytoplasm]
   Genes: lutP [BSU34190] or lctP [BSU03060]

401. ATP:acetate phosphotransferase (R01353)
   C00080 + C00002 + C00163 -> C00008 + C02876  (cytoplasm)
   Genes: ackA [BSU29470]

402. (R)-3-Hydroxybutanoate:NAD+ oxidoreductase (R01361)
   C00003 + C01089 <-> C00080 + C00004 + C00164  (cytoplasm)
   Genes: yxjF [BSU38970]

403. (S)-3-Hydroxy-3-methylglutaryl-CoA acetoacetate-lyase (R01360)
   C00356 <-> C00024 + C00164  (cytoplasm)
   Genes: ldeG [BSU18230]

404. acetoacetate transport via proton symport (rxn05484)
   C00080 [extracellular] + C00164 [extracellular] <-> C00080 [cytoplasm] + C00164 [cytoplasm]

405. Prephenate hydro-lyase (decarboxylating) (R01373)
   C00080 + C00254 -> C00001 + C00011 + C00166  (cytoplasm)
   Genes: pheA [BSU27900]

406. L-O-Phosphoserine phosphohydrolase (R00582)
   C00001 + C01005 -> C00009 + C00080 + C00065  (cytoplasm)
   Genes: rsbX [BSU04740]

407. L-Valine:NAD+ oxidoreductase(deaminating) (R01434)
   C00001 + C00003 + C00183 <-> C00080 + C00014 + C00004 + C00141  (cytoplasm)
   Genes: bcd [BSU24080]

408. 3-Carboxy-3-hydroxy-4-methylpentanoate 3-methyl-2-oxobutanoate-lyase (R01213)
   C00001 + C00024 + C00141 -> C00080 + C00010 + C02504  (cytoplasm)
   Genes: leuA [BSU28280]

409. Lauroyl-CoA:acetyl-CoA C-acyltransferase (R03858)
   C00024 + C01832 <-> C00010 + C05261  (cytoplasm)
   Genes: fadA [BSU32830] or yhfS [BSU10350] or mmgA [BSU24170]

410. (S)-3-Hydroxytetradecanoyl-CoA:NAD+ oxidoreductase (R04739)
   C00003 + C05260 <-> C00080 + C00004 + C05261  (cytoplasm)
   Genes: fadN [BSU32840]

411. (S)-lactaldehyde:NAD+ oxidoreductase (R01446)
   C00001 + C00003 + C00424 <-> 2 C00080 + C00004 + C00186  (cytoplasm)
   Genes: rhaE [BSU31220]

412. L-Threonine:NAD+ oxidoreductase (R01465)
   C00003 + C00188 <-> C00080 + C00004 + C03508  (cytoplasm)
   Genes: tdh [BSU16990]

413. ATP:2,3-dihydroxybenzoate adenylyltransferase (R01504)
   C00080 + C00002 + C00196 -> C00013 + C04030  (cytoplasm)
   Genes: dhbE [BSU31980]

414. anteisoheptadecanoyl-phosphatidate cytidylyltransferase (rxn10221), EC 2.7.7.41
   C00063 + cpd15678 <-> C00013 + cpd15684  (cytoplasm)
   Genes: cdsA [BSU16540]

415. anteisoheptadecanoyl-CDPdiacylglycerol-serine O-phosphatidyltransferase (rxn10227), EC 2.7.8.8
   C00065 + cpd15684 -> C00080 + C00055 + cpd15690  (cytoplasm)
   Genes: pssA [BSU02270]

416. 2,3-dihydro-2,3-dihydroxybenzoate:NAD+ oxidoreductase (R01505)
   C00003 + C04171 <-> C00080 + C00004 + C00196  (cytoplasm)
   Genes: dhbA [BSU32000]

417. 3-Phospho-D-glycerate:NAD+ 2-oxidoreductase (R01513)
   C00003 + C00197 <-> C00080 + C00004 + C03232  (cytoplasm)
   Genes: serA [BSU23070]

418. 3-Phosphoserine:2-oxoglutarate aminotransferase (R04173)
   C00026 + C01005 <-> C00025 + C03232  (cytoplasm)
   Genes: serC [BSU10020]

419. L-Glutamate racemase (R00260)
   C00025 <-> C00217  (cytoplasm)
   Genes: rcmE [BSU28390] or murI [BSU26810]

420. D-Phenylalanine:2-oxoglutarate aminotransferase (R01582)
   C00026 + C02265 <-> C00217 + C00166  (cytoplasm)
   Genes: dat [BSU09670]

421. UDP-N-acetylmuramoyl-L-alanine:D-glutamate ligase(ADP-forming) (R02783)
   C00002 + C00217 + C01212 -> C00009 + C00080 + C00008 + C00692  (cytoplasm)
   Genes: murD [BSU15200]

422. D-Glucono-1,5-lactone lactonohydrolase (R01519)
   C00001 + C00198 <-> C00080 + C00257  (cytoplasm)
   Genes: yvrE [BSU33200]

423. ATP:D-Gluconate 6-phosphotransferase (R01737)
   C00002 + C00257 -> C00008 + C00345  (cytoplasm)
   Genes: gntK [BSU40060]

424. 6-Phospho-D-gluconate transport in/out via proton symport (rxn05482)
   C00080 [extracellular] + C00345 [extracellular] <-> C00080 [cytoplasm] + C00345 [cytoplasm]

425. beta-D-Glucose:NAD+ 1-oxoreductase (R01520)
   C00003 + C00221 <-> C00080 + C00004 + C00198  (cytoplasm)
   Genes: ycdF [BSU02830] or gdh [BSU03930]

426. 2-Dehydro-3-deoxy-D-gluconate:NAD+ 5-oxidoreductase (R01542)
   C00003 + C00204 <-> C00080 + C00004 + C04349  (cytoplasm)
   Genes: kduD [BSU22140]

427. Maltose:orthophosphate 1-beta-D-glucosyltransferase (R01555)
   C00009 + C00080 + C00208 <-> C00267 + C00663  (cytoplasm)
   Genes: mdxK [BSU34570]

428. alpha-D-Glucoside glucohydrolase (R01101)
   C00001 + C05402 <-> C00267 + C00124  (cytoplasm)
   Genes: melA [BSU30300]

429. ATP:D-galactose 1-phosphotransferase (R01092)
   C00002 + C00124 -> C00008 + C00446  (cytoplasm)
   Genes: galK [BSU38200]

430. Raffinose galactohydrolase (R01103)
   C00001 + C00492 <-> C00089 + C00124  (cytoplasm)
   Genes: melA [BSU30300]

431. Lactose galactohydrolase (R01678)
   C00001 + C00243 <-> C00267 + C00124  (cytoplasm)
   Genes: ganA [BSU34130] or rhgZ [BSU07080]

432. a-galactosidase (stachyose) (R03634)
   C00001 + C01613 <-> C00124 + C00492  (cytoplasm)
   Genes: melA [BSU30300]

433. rxn03838 (R05549)
   C00001 + C05404 <-> C00124 + C05402  (cytoplasm)
   Genes: melA [BSU30300]

434. D-galactose transport in via proton symport (rxn05566)
   C00080 [extracellular] + C00124 [extracellular] <-> C00080 [cytoplasm] + C00124 [cytoplasm]
   Genes: araE [BSU33960]

435. 2-Oxo-4-methyl-3-carboxypentanoate decarboxylation (R01652)
   C00080 + C04236 -> C00011 + C00233  (cytoplasm)

436. dCMP aminohydrolase (R01663)
   C00001 + C00080 + C00239 -> C00014 + C00365  (cytoplasm)
   Genes: comEB [BSU25580]

437. Xanthosine-5'-phosphate:ammonia ligase (AMP-forming) (R01230)
   C00014 + C00002 + C00655 -> C00013 + C00080 + C00020 + C00144  (cytoplasm)

438. ATP:(d)GMP phosphotransferase (R00332)
   C00002 + C00144 -> C00008 + C00035  (cytoplasm)
   Genes: gmk [BSU15680]

439. guanylate kinase (GMP:dATP) (rxn09562)
   C00144 + C00131 <-> C00035 + C00206  (cytoplasm)
   Genes: gmk [BSU15680]

440. ATP:nucleoside-diphosphate phosphatransferase (R01137)
   C00002 + C00206 -> C00008 + C00131  (cytoplasm)
   Genes: ndk [BSU22730]

441. dATP:cytidine 5'-phosphotransferase (R01548)
   C00475 + C00131 -> C00055 + C00206  (cytoplasm)
   Genes: udk [BSU27330]

442. dATP:uridine 5'-phosphotransferase (R01549)
   C00299 + C00131 -> C00105 + C00206  (cytoplasm)
   Genes: udk [BSU27330]

443. ITP:uridine 5'-phosphotransferase (R00970)
   C00081 + C00299 <-> C00105 + C00104  (cytoplasm)
   Genes: udk [BSU27330]

444. ATP:nucleoside-diphosphate phosphatransferase (R00722)
   C00002 + C00104 -> C00008 + C00081  (cytoplasm)
   Genes: ndk [BSU22730]

445. ITP diphosphohydrolase (R00719)
   C00001 + C00081 -> C00009 + C00080 + C00104  (cytoplasm)
   Genes: rdgB [BSU28360]

446. Guanine aminohydrolase (R01676)
   C00001 + C00080 + C00242 -> C00014 + C00385  (cytoplasm)
   Genes: guaN [BSU13170]

447. L-Isoleucine:NAD+ oxidoreductase(deaminating) (R02196)
   C00001 + C00003 + C00407 <-> C00080 + C00014 + C00004 + C00671  (cytoplasm)
   Genes: bcd [BSU24080]

448. ATP:butyrate 1-phosphotransferase (R01688)
   C00080 + C00002 + C00246 -> C00008 + C02527  (cytoplasm)
   Genes: buk [BSU24070]

449. (R)-Glycerate:NAD+ oxidoreductase (R01745)
   C00003 + C00258 <-> C00080 + C00004 + C01146  (cytoplasm)
   Genes: ohaC [BSU13960]

450. (R,R)-Tartrate carboxy-lyase (R01751)
   C00080 + C00898 -> C00011 + C00258  (cytoplasm)
   Genes: ycsA [BSU04000]

451. ATP:(R)-glycerate 3-phosphotransferase (R01514)
   C00002 + C00258 -> C00008 + C00197  (cytoplasm)
   Genes: glxK [BSU40040]

452. 2-Phospho-D-glycerate 2,3-phosphomutase (R01518)
   C00631 <-> C00197  (cytoplasm)
   Genes: pgm [BSU33910]